# One carbon pool by folate - Sinorhizobium meliloti SM11
KEGG pathway smx00670
Organism: Sinorhizobium meliloti SM11 (Prokaryotes > Bacteria > Alphaproteobacteria > Sinorhizobium)
Genes are placed on KEGG's reference pathway by orthology. The organism may not use every step.
Class: Metabolism > Metabolism of cofactors and vitamins

## C1-unit interconversion, prokaryotes (module M00140, complete in this genome)
(1) Tetrahydrofolate <=> 5,10-Methylenetetrahydrofolate. 5,10-Methylenetetrahydrofolate + Glycine + H2O <=> Tetrahydrofolate + L-Serine (R00945, EC 2.1.2.1). Catalysed by glycine hydroxymethyltransferase: glyA (SM11_chr2456).
(2) 5,10-Methylenetetrahydrofolate <=> 5,10-Methenyltetrahydrofolate. 5,10-Methylenetetrahydrofolate + NADP+ <=> 5,10-Methenyltetrahydrofolate + NADPH (R01220, EC 1.5.1.5). Catalysed by methylenetetrahydrofolate dehydrogenase (NADP+) / methenyltetrahydrofolate cyclohydrolase: folD2 (SM11_chr0332), folD1 (SM11_chr3552).
(3) 5,10-Methenyltetrahydrofolate <=> 10-Formyltetrahydrofolate. 5,10-Methenyltetrahydrofolate + H2O <=> 10-Formyltetrahydrofolate + H+ (R01655, EC 3.5.4.9). Catalysed by methylenetetrahydrofolate dehydrogenase (NADP+) / methenyltetrahydrofolate cyclohydrolase: folD2, folD1.
(4) 10-Formyltetrahydrofolate <=> Tetrahydrofolate. Tetrahydrofolate + Formate + ATP <=> ADP + Orthophosphate + 10-Formyltetrahydrofolate (R00943, EC 6.3.4.3). Catalysed by formate--tetrahydrofolate ligase: fhs (SM11_chr0791).

## Betaine biosynthesis, choline => betaine (module M00555, complete in this genome)
(1) Choline => Betaine aldehyde. Choline + Acceptor <=> Betaine aldehyde + Reduced acceptor (R01025, EC 1.1.99.1). Catalysed by choline dehydrogenase: betA (SM11_chr0606).
(2) Betaine aldehyde => Betaine. Betaine aldehyde + NAD+ + H2O <=> Betaine + NADH + 2 H+ (R02565, EC 1.2.1.8). Catalysed by betaine-aldehyde dehydrogenase: betB (SM11_chr0607), SM11_pC0422, betB2 (SM11_pC0693). Alternatively: Betaine aldehyde + NADP+ + H2O <=> Betaine + NADPH + 2 H+ (R02566, EC 1.2.1.8). Catalysed by betaine-aldehyde dehydrogenase: betB, SM11_pC0422, betB2.

## Methionine degradation (module M00035, partly present)
(1) L-Methionine => S-Adenosyl-L-methionine. Orthophosphate + Diphosphate + S-Adenosyl-L-methionine <=> ATP + L-Methionine + H2O (R00177, EC 2.5.1.6). Catalysed by S-adenosylmethionine synthetase: metK (SM11_chr0045).
(2) S-Adenosyl-L-methionine => S-Adenosyl-L-homocysteine. S-Adenosyl-L-methionine + DNA cytosine <=> S-Adenosyl-L-homocysteine + 5-Methylcytosine in DNA (R04858, EC 2.1.1.37). Catalysed by DNA (cytosine-5)-methyltransferase 1: SM11_chr0923.
(3) S-Adenosyl-L-homocysteine => L-Homocysteine. S-Adenosyl-L-homocysteine + H2O <=> Adenosine + L-Homocysteine (R00192, EC 3.13.2.1). Catalysed by adenosylhomocysteinase: ahcY (SM11_chr3503).
(4) L-Serine + L-Homocysteine => L-Cystathionine. Reaction R01290. No gene is listed for this step.

## Further reactions
N,N-Dimethylglycine => Sarcosine. N,N-Dimethylglycine + Tetrahydrofolate + Electron-transferring flavoprotein <=> Sarcosine + 5,10-Methylenetetrahydrofolate + Reduced electron-transferring flavoprotein (R01565, EC 1.5.8.4). Catalysed by dimethylglycine dehydrogenase: SM11_chr0983, SM11_pC0842.
5-Methyltetrahydrofolate <=> Tetrahydrofolate. 5-Methyltetrahydrofolate + L-Homocysteine <=> Tetrahydrofolate + L-Methionine (R00946, EC 2.1.1.13). Catalysed by 5-methyltetrahydrofolate--homocysteine methyltransferase: SM11_chr1343, bmt (SM11_chr1358), metH (SM11_chr3156).
Tetrahydrofolate <=> 5,10-Methylenetetrahydrofolate. [Protein]-S8-aminomethyldihydrolipoyllysine + Tetrahydrofolate <=> Dihydrolipoylprotein + 5,10-Methylenetetrahydrofolate + Ammonia (R04125, EC 2.1.2.10). Catalysed by glycine cleavage system T protein (aminomethyltransferase): gcvT (SM11_chr2017), SM11_chr3570, SM11_chr3575.
5,10-Methylenetetrahydrofolate <=> Dihydrofolate. dUMP + 5,10-Methylenetetrahydrofolate <=> Dihydrofolate + dTMP (R02101, EC 2.1.1.45). Catalysed by thymidylate synthase: thyA (SM11_chr1191).
Dihydrofolate <=> Tetrahydrofolate. Tetrahydrofolate + NAD+ <=> Dihydrofolate + NADH + H+ (R00936, EC 1.5.1.3). Catalysed by dihydrofolate reductase: folA1 (SM11_chr1193).
Dihydrofolate <=> Tetrahydrofolate. Tetrahydrofolate + NADP+ <=> Dihydrofolate + NADPH + H+ (R00939, EC 1.5.1.3). Catalysed by dihydrofolate reductase: folA1.
5,10-Methylenetetrahydrofolate => 5-Methyltetrahydrofolate. 5-Methyltetrahydrofolate + NAD+ <=> 5,10-Methylenetetrahydrofolate + NADH + H+ (R07168, EC 1.5.1.54). Catalysed by methylenetetrahydrofolate reductase (NADH): metF (SM11_chr1118), SM11_chr1344.
5,10-Methenyltetrahydrofolate => Folinic acid. Folinic acid <=> 5,10-Methenyltetrahydrofolate + H2O (R02300, EC 2.1.2.10). Catalysed by glycine cleavage system T protein (aminomethyltransferase): gcvT, SM11_chr3570, SM11_chr3575.
Folinic acid => 5,10-Methenyltetrahydrofolate. ATP + Folinic acid + H+ <=> ADP + Orthophosphate + 5,10-Methenyltetrahydrofolate (R02301, EC 6.3.3.2). Catalysed by 5-formyltetrahydrofolate cyclo-ligase: SM11_chr2922, SM11_chr3546.
5,10-Methenyltetrahydrofolate => Tetrahydrofolate. 5'-Phosphoribosylglycinamide + 5,10-Methenyltetrahydrofolate + H2O <=> 5'-Phosphoribosyl-N-formylglycinamide + Tetrahydrofolate (R04326, EC 2.1.2.2). Catalysed by phosphoribosylglycinamide formyltransferase 1: purN (SM11_chr2481).
10-Formyltetrahydrofolate => Tetrahydrofolate. 10-Formyltetrahydrofolate + H2O <=> Formate + Tetrahydrofolate (R00944, EC 3.5.1.10). Catalysed by formyltetrahydrofolate deformylase: purU1 (SM11_chr3108), purU2 (SM11_chr3569).
10-Formyltetrahydrofolate <=> Tetrahydrofolate. 10-Formyltetrahydrofolate + 5'-Phosphoribosylglycinamide <=> Tetrahydrofolate + 5'-Phosphoribosyl-N-formylglycinamide (R04325, EC 2.1.2.2). Catalysed by phosphoribosylglycinamide formyltransferase 1: purN.
10-Formyltetrahydrofolate <=> Tetrahydrofolate. 10-Formyltetrahydrofolate + 1-(5'-Phosphoribosyl)-5-amino-4-imidazolecarboxamide <=> Tetrahydrofolate + 1-(5'-Phosphoribosyl)-5-formamido-4-imidazolecarboxamide (R04560, EC 2.1.2.3). Catalysed by phosphoribosylaminoimidazolecarboxamide formyltransferase / IMP cyclohydrolase: purH (SM11_chr3446).
Folate => Tetrahydrofolate. Tetrahydrofolate + 2 NAD+ <=> Folate + 2 NADH + 2 H+ (R00937, EC 1.5.1.3). Catalysed by dihydrofolate reductase: folA1.
Folate => Tetrahydrofolate. Tetrahydrofolate + 2 NADP+ <=> Folate + 2 NADPH + 2 H+ (R00940, EC 1.5.1.3). Catalysed by dihydrofolate reductase: folA1.
Folate <=> Dihydrofolate. Dihydrofolate + NAD+ <=> Folate + NADH + H+ (R02235, EC 1.5.1.3). Catalysed by dihydrofolate reductase: folA1.
Folate <=> Dihydrofolate. Dihydrofolate + NADP+ <=> Folate + NADPH + H+ (R02236, EC 1.5.1.3). Catalysed by dihydrofolate reductase: folA1.

## Other genes on the map
gcvP (SM11_chr2019): glycine dehydrogenase [K00281; EC 1.4.4.2]
lpdA1 (SM11_chr2118): dihydrolipoamide dehydrogenase [K00382; EC 1.8.1.4]
lpdA3 (SM11_chr3107): dihydrolipoamide dehydrogenase [K00382; EC 1.8.1.4]
lpdA2 (SM11_chr3227): dihydrolipoamide dehydrogenase [K00382; EC 1.8.1.4]
gcvH (SM11_chr2018): glycine cleavage system protein H [K02437]

## Modules complete in this genome
Tetrahydrofolate biosynthesis, GTP => THF (M00126)
C1-unit interconversion, prokaryotes (M00140)
Betaine biosynthesis, choline => betaine (M00555)
Glycine cleavage system (M00621)
